Metabolic pathways - Leptotrichia buccalis (part 1 of 5)
KEGG pathway lba01100
Organism: Leptotrichia buccalis (Prokaryotes > Bacteria > Fusobacteriota > Leptotrichia)
The steps and any description are KEGG's general ones. This genome's genes are matched to them by orthology.
Class: Pathway map

Fatty acid biosynthesis, elongation (module M00083, complete in this genome)
1) Acetyl-[acyl-carrier protein] + Malonyl-[acyl-carrier protein] <=> Acetoacetyl-[acp]. Acetyl-[acyl-carrier protein] + Malonyl-[acyl-carrier protein] <=> Acetoacetyl-[acp] + CO2 + Acyl-carrier protein (R04355, EC 2.3.1.179). Catalysed by 3-oxoacyl-[acyl-carrier-protein] synthase II: Lebu_1505.
2) Acetoacetyl-[acp] <=> (3R)-3-Hydroxybutanoyl-[acyl-carrier protein]. (3R)-3-Hydroxybutanoyl-[acyl-carrier protein] + NADP+ <=> Acetoacetyl-[acp] + NADPH + H+ (R04533, EC 1.1.1.100). Catalysed by 3-oxoacyl-[acyl-carrier protein] reductase: Lebu_1688, Lebu_1973.
3) (3R)-3-Hydroxybutanoyl-[acyl-carrier protein] <=> But-2-enoyl-[acyl-carrier protein]. (3R)-3-Hydroxybutanoyl-[acyl-carrier protein] <=> But-2-enoyl-[acyl-carrier protein] + H2O (R04428, EC 4.2.1.59). Catalysed by 3-hydroxyacyl-[acyl-carrier-protein] dehydratase: Lebu_1275.
4) But-2-enoyl-[acyl-carrier protein] <=> Butyryl-[acp]. Butyryl-[acp] + NAD+ <=> But-2-enoyl-[acyl-carrier protein] + NADH + H+ (R04429, EC 1.3.1.9). Catalysed by enoyl-[acyl-carrier protein] reductase / trans-2-enoyl-CoA reductase (NAD+): Lebu_0716.
5) Butyryl-[acp] + Malonyl-[acyl-carrier protein] <=> 3-Oxohexanoyl-[acp]. Butyryl-[acp] + Malonyl-[acyl-carrier protein] <=> 3-Oxohexanoyl-[acp] + CO2 + Acyl-carrier protein (R04952, EC 2.3.1.179). Catalysed by 3-oxoacyl-[acyl-carrier-protein] synthase II: Lebu_1505.
6) 3-Oxohexanoyl-[acp] <=> (3R)-3-Hydroxyhexanoyl-[acyl-carrier protein]. (3R)-3-Hydroxyhexanoyl-[acyl-carrier protein] + NADP+ <=> 3-Oxohexanoyl-[acp] + NADPH + H+ (R04953, EC 1.1.1.100). Catalysed by 3-oxoacyl-[acyl-carrier protein] reductase: Lebu_1688, Lebu_1973.
7) (3R)-3-Hydroxyhexanoyl-[acyl-carrier protein] <=> trans-Hex-2-enoyl-[acp]. (3R)-3-Hydroxyhexanoyl-[acyl-carrier protein] <=> trans-Hex-2-enoyl-[acp] + H2O (R04954, EC 4.2.1.59). Catalysed by 3-hydroxyacyl-[acyl-carrier-protein] dehydratase: Lebu_1275.
8) trans-Hex-2-enoyl-[acp] <=> Hexanoyl-[acp]. Hexanoyl-[acp] + NAD+ <=> trans-Hex-2-enoyl-[acp] + NADH + H+ (R04955, EC 1.3.1.9). Catalysed by enoyl-[acyl-carrier protein] reductase / trans-2-enoyl-CoA reductase (NAD+): Lebu_0716.
9) Hexanoyl-[acp] + Malonyl-[acyl-carrier protein] <=> 3-Oxooctanoyl-[acp]. Hexanoyl-[acp] + Malonyl-[acyl-carrier protein] <=> 3-Oxooctanoyl-[acp] + CO2 + Acyl-carrier protein (R04957, EC 2.3.1.179). Catalysed by 3-oxoacyl-[acyl-carrier-protein] synthase II: Lebu_1505.
10) 3-Oxooctanoyl-[acp] <=> (3R)-3-Hydroxyoctanoyl-[acyl-carrier protein]. (3R)-3-Hydroxyoctanoyl-[acyl-carrier protein] + NADP+ <=> 3-Oxooctanoyl-[acp] + NADPH + H+ (R04536, EC 1.1.1.100). Catalysed by 3-oxoacyl-[acyl-carrier protein] reductase: Lebu_1688, Lebu_1973.
11) (3R)-3-Hydroxyoctanoyl-[acyl-carrier protein] <=> trans-Oct-2-enoyl-[acp]. (3R)-3-Hydroxyoctanoyl-[acyl-carrier protein] <=> trans-Oct-2-enoyl-[acp] + H2O (R04537, EC 4.2.1.59). Catalysed by 3-hydroxyacyl-[acyl-carrier-protein] dehydratase: Lebu_1275.
12) trans-Oct-2-enoyl-[acp] <=> Octanoyl-[acp]. Octanoyl-[acp] + NAD+ <=> trans-Oct-2-enoyl-[acp] + NADH + H+ (R04958, EC 1.3.1.9). Catalysed by enoyl-[acyl-carrier protein] reductase / trans-2-enoyl-CoA reductase (NAD+): Lebu_0716.
13) Octanoyl-[acp] + Malonyl-[acyl-carrier protein] <=> 3-Oxodecanoyl-[acp]. Octanoyl-[acp] + Malonyl-[acyl-carrier protein] <=> 3-Oxodecanoyl-[acp] + CO2 + Acyl-carrier protein (R04960, EC 2.3.1.179). Catalysed by 3-oxoacyl-[acyl-carrier-protein] synthase II: Lebu_1505.
14) 3-Oxodecanoyl-[acp] <=> (3R)-3-Hydroxydecanoyl-[acyl-carrier protein]. (3R)-3-Hydroxydecanoyl-[acyl-carrier protein] + NADP+ <=> 3-Oxodecanoyl-[acp] + NADPH (R04534, EC 1.1.1.100). Catalysed by 3-oxoacyl-[acyl-carrier protein] reductase: Lebu_1688, Lebu_1973.
15) (3R)-3-Hydroxydecanoyl-[acyl-carrier protein] <=> trans-Dec-2-enoyl-[acp]. (3R)-3-Hydroxydecanoyl-[acyl-carrier protein] <=> trans-Dec-2-enoyl-[acp] + H2O (R04535, EC 4.2.1.59). Catalysed by 3-hydroxyacyl-[acyl-carrier-protein] dehydratase: Lebu_1275.
16) trans-Dec-2-enoyl-[acp] <=> Decanoyl-[acp]. Decanoyl-[acp] + NAD+ <=> trans-Dec-2-enoyl-[acp] + NADH + H+ (R04961, EC 1.3.1.9). Catalysed by enoyl-[acyl-carrier protein] reductase / trans-2-enoyl-CoA reductase (NAD+): Lebu_0716.
17) Decanoyl-[acp] + Malonyl-[acyl-carrier protein] <=> 3-Oxododecanoyl-[acp]. Decanoyl-[acp] + Malonyl-[acyl-carrier protein] <=> 3-Oxododecanoyl-[acp] + CO2 + Acyl-carrier protein (R04963, EC 2.3.1.179). Catalysed by 3-oxoacyl-[acyl-carrier-protein] synthase II: Lebu_1505.
18) 3-Oxododecanoyl-[acp] <=> (3R)-3-Hydroxydodecanoyl-[acyl-carrier protein]. (3R)-3-Hydroxydodecanoyl-[acyl-carrier protein] + NADP+ <=> 3-Oxododecanoyl-[acp] + NADPH + H+ (R04964, EC 1.1.1.100). Catalysed by 3-oxoacyl-[acyl-carrier protein] reductase: Lebu_1688, Lebu_1973.
19) (3R)-3-Hydroxydodecanoyl-[acyl-carrier protein] <=> trans-Dodec-2-enoyl-[acp]. (3R)-3-Hydroxydodecanoyl-[acyl-carrier protein] <=> trans-Dodec-2-enoyl-[acp] + H2O (R04965, EC 4.2.1.59). Catalysed by 3-hydroxyacyl-[acyl-carrier-protein] dehydratase: Lebu_1275.
20) trans-Dodec-2-enoyl-[acp] <=> Dodecanoyl-[acyl-carrier protein]. Dodecanoyl-[acyl-carrier protein] + NAD+ <=> trans-Dodec-2-enoyl-[acp] + NADH + H+ (R04724, EC 1.3.1.9). Catalysed by enoyl-[acyl-carrier protein] reductase / trans-2-enoyl-CoA reductase (NAD+): Lebu_0716.
21) Dodecanoyl-[acyl-carrier protein] + Malonyl-[acyl-carrier protein] <=> 3-Oxotetradecanoyl-[acp]. Dodecanoyl-[acyl-carrier protein] + Malonyl-[acyl-carrier protein] <=> 3-Oxotetradecanoyl-[acp] + CO2 + Acyl-carrier protein (R04726, EC 2.3.1.179). Catalysed by 3-oxoacyl-[acyl-carrier-protein] synthase II: Lebu_1505.
22) 3-Oxotetradecanoyl-[acp] <=> (3R)-3-Hydroxytetradecanoyl-[acyl-carrier protein]. (3R)-3-Hydroxytetradecanoyl-[acyl-carrier protein] + NADP+ <=> 3-Oxotetradecanoyl-[acp] + NADPH + H+ (R04566, EC 1.1.1.100). Catalysed by 3-oxoacyl-[acyl-carrier protein] reductase: Lebu_1688, Lebu_1973.
23) (3R)-3-Hydroxytetradecanoyl-[acyl-carrier protein] <=> trans-Tetradec-2-enoyl-[acp]. (3R)-3-Hydroxytetradecanoyl-[acyl-carrier protein] <=> trans-Tetradec-2-enoyl-[acp] + H2O (R04568, EC 4.2.1.59). Catalysed by 3-hydroxyacyl-[acyl-carrier-protein] dehydratase: Lebu_1275.
24) trans-Tetradec-2-enoyl-[acp] <=> Tetradecanoyl-[acp]. Tetradecanoyl-[acp] + NAD+ <=> trans-Tetradec-2-enoyl-[acp] + NADH + H+ (R04966, EC 1.3.1.9). Catalysed by enoyl-[acyl-carrier protein] reductase / trans-2-enoyl-CoA reductase (NAD+): Lebu_0716.
25) Tetradecanoyl-[acp] + Malonyl-[acyl-carrier protein] <=> 3-Oxohexadecanoyl-[acp]. Tetradecanoyl-[acp] + Malonyl-[acyl-carrier protein] <=> 3-Oxohexadecanoyl-[acp] + CO2 + Acyl-carrier protein (R04968, EC 2.3.1.179). Catalysed by 3-oxoacyl-[acyl-carrier-protein] synthase II: Lebu_1505.
26) 3-Oxohexadecanoyl-[acp] <=> (3R)-3-Hydroxypalmitoyl-[acyl-carrier protein]. (3R)-3-Hydroxypalmitoyl-[acyl-carrier protein] + NADP+ <=> 3-Oxohexadecanoyl-[acp] + NADPH + H+ (R04543, EC 1.1.1.100). Catalysed by 3-oxoacyl-[acyl-carrier protein] reductase: Lebu_1688, Lebu_1973.
27) (3R)-3-Hydroxypalmitoyl-[acyl-carrier protein] <=> trans-Hexadec-2-enoyl-[acp]. (3R)-3-Hydroxypalmitoyl-[acyl-carrier protein] <=> trans-Hexadec-2-enoyl-[acp] + H2O (R04544, EC 4.2.1.59). Catalysed by 3-hydroxyacyl-[acyl-carrier-protein] dehydratase: Lebu_1275.
28) trans-Hexadec-2-enoyl-[acp] <=> Hexadecanoyl-[acp]. Hexadecanoyl-[acp] + NAD+ <=> trans-Hexadec-2-enoyl-[acp] + NADH + H+ (R04969, EC 1.3.1.9). Catalysed by enoyl-[acyl-carrier protein] reductase / trans-2-enoyl-CoA reductase (NAD+): Lebu_0716.

Cobalamin biosynthesis, anaerobic, uroporphyrinogen III => sirohydrochlorin => cobyrinate a,c-diamide (module M00924, complete in this genome)
1) Uroporphyrinogen III <=> Precorrin 2. 2 S-Adenosyl-L-methionine + Uroporphyrinogen III <=> 2 S-Adenosyl-L-homocysteine + Precorrin 2 (R03194, EC 2.1.1.107). Catalysed by uroporphyrinogen III methyltransferase / synthase: Lebu_0028.
2) Precorrin 2 <=> Sirohydrochlorin. Precorrin 2 + NAD+ <=> Sirohydrochlorin + NADH + H+ (R03947, EC 1.3.1.76). Catalysed by precorrin-2 dehydrogenase: Lebu_1979.
3) Sirohydrochlorin <=> Cobalt-sirohydrochlorin. Sirohydrochlorin + Cobalt ion <=> Cobalt-sirohydrochlorin + 2 H+ (R05807, EC 4.99.1.3). Catalysed by sirohydrochlorin cobaltochelatase: Lebu_0022, Lebu_0115.
4) Cobalt-sirohydrochlorin <=> Cobalt-factor III. Cobalt-sirohydrochlorin + S-Adenosyl-L-methionine <=> Cobalt-factor III + S-Adenosyl-L-homocysteine (R05808, EC 2.1.1.151). Catalysed by precorrin-2/cobalt-factor-2 C20-methyltransferase: Lebu_0100.
5) Cobalt-factor III <=> Cobalt-precorrin 4. S-Adenosyl-L-methionine + Cobalt-factor III + Reduced acceptor <=> S-Adenosyl-L-homocysteine + Cobalt-precorrin 4 + Acceptor (R11580, EC 2.1.1.272). Catalysed by precorrin-3B C17-methyltransferase / cobalt-factor III methyltransferase: Lebu_0415.
6) Cobalt-precorrin 4 <=> Cobalt-precorrin 5A. Cobalt-precorrin 4 + S-Adenosyl-L-methionine <=> Cobalt-precorrin 5A + S-Adenosyl-L-homocysteine (R05810, EC 2.1.1.271). Catalysed by precorrin-4/cobalt-precorrin-4 C11-methyltransferase: Lebu_0108.
7) Cobalt-precorrin 5A <=> Cobalt-precorrin 5B. Cobalt-precorrin 5A + H2O <=> Cobalt-precorrin 5B + Acetaldehyde (R07772, EC 3.7.1.12). Catalysed by cobalt-precorrin 5A hydrolase: Lebu_0414.
8) Cobalt-precorrin 5B <=> Cobalt-precorrin 6. Cobalt-precorrin 5B + S-Adenosyl-L-methionine <=> Cobalt-precorrin 6 + S-Adenosyl-L-homocysteine (R07773, EC 2.1.1.195). Catalysed by cobalt-precorrin-5B (C1)-methyltransferase: Lebu_0097.
9) Cobalt-precorrin 6 <=> Cobalt-dihydro-precorrin 6. Cobalt-precorrin 6 + NADH + H+ <=> Cobalt-dihydro-precorrin 6 + NAD+ (R05812, EC 1.3.1.106). Catalysed by precorrin-6A/cobalt-precorrin-6A reductase: Lebu_0268.
10) Cobalt-dihydro-precorrin 6 <=> Cobalt-precorrin 7. Cobalt-dihydro-precorrin 6 + S-Adenosyl-L-methionine <=> Cobalt-precorrin 7 + S-Adenosyl-L-homocysteine + CO2 (R07774, EC 2.1.1.196). Catalysed by cobalt-precorrin-6B (C15)-methyltransferase: Lebu_0408.
11) Cobalt-precorrin 7 <=> Cobalt-precorrin 8. Cobalt-precorrin 7 + S-Adenosyl-L-methionine <=> Cobalt-precorrin 8 + S-Adenosyl-L-homocysteine (R07775, EC 2.1.1.289). Catalysed by cobalt-precorrin-7 (C5)-methyltransferase: Lebu_0508.
12) Cobalt-precorrin 8 <=> Cobyrinate (R05814, EC 5.4.99.60). Catalysed by precorrin-8X/cobalt-precorrin-8 methylmutase: Lebu_0096.
13) Cobyrinate <=> Cob(II)yrinate a,c diamide. Cobyrinate + 2 L-Glutamine + 2 ATP + 2 H2O <=> Cob(II)yrinate a,c diamide + 2 L-Glutamate + 2 ADP + 2 Orthophosphate (R05815, EC 6.3.5.11). Catalysed by cobyrinic acid a,c-diamide synthase: Lebu_0095.

Tetrahydrofolate biosynthesis, GTP => THF (module M00126, complete in this genome)
1) GTP <=> Formamidopyrimidine nucleoside triphosphate. GTP + H2O <=> Formamidopyrimidine nucleoside triphosphate (R00428, EC 3.5.4.16). Catalysed by GTP cyclohydrolase IA: Lebu_1249; GTP cyclohydrolase I: Lebu_1884.
2) Formamidopyrimidine nucleoside triphosphate <=> 2,5-Diaminopyrimidine nucleoside triphosphate. Formamidopyrimidine nucleoside triphosphate + H2O <=> 2,5-Diaminopyrimidine nucleoside triphosphate + Formate (R05046, EC 3.5.4.16). Catalysed by GTP cyclohydrolase IA: Lebu_1249; GTP cyclohydrolase I: Lebu_1884.
3) 2,5-Diaminopyrimidine nucleoside triphosphate <=> 2,5-Diamino-6-(5'-triphosphoryl-3',4'-trihydroxy-2'-oxopentyl)-amino-4-oxopyrimidine (R05048, EC 3.5.4.16). Catalysed by GTP cyclohydrolase IA: Lebu_1249; GTP cyclohydrolase I: Lebu_1884.
4) 2,5-Diamino-6-(5'-triphosphoryl-3',4'-trihydroxy-2'-oxopentyl)-amino-4-oxopyrimidine <=> 7,8-Dihydroneopterin 3'-triphosphate. 7,8-Dihydroneopterin 3'-triphosphate + H2O <=> 2,5-Diamino-6-(5'-triphosphoryl-3',4'-trihydroxy-2'-oxopentyl)-amino-4-oxopyrimidine (R04639, EC 3.5.4.16). Catalysed by GTP cyclohydrolase IA: Lebu_1249; GTP cyclohydrolase I: Lebu_1884.
5) 7,8-Dihydroneopterin 3'-triphosphate <=> Dihydroneopterin phosphate. 7,8-Dihydroneopterin 3'-triphosphate + H2O <=> Dihydroneopterin phosphate + Diphosphate (R04638, EC 3.6.1.67). Catalysed by dihydroneopterin triphosphate pyrophosphohydrolase: Lebu_1242.
6) Dihydroneopterin phosphate <=> 7,8-Dihydroneopterin. Reaction R04621. No gene is listed for this step.
7) 7,8-Dihydroneopterin <=> 6-(Hydroxymethyl)-7,8-dihydropterin. 7,8-Dihydroneopterin <=> Glycolaldehyde + 6-(Hydroxymethyl)-7,8-dihydropterin (R03504, EC 4.1.2.25). Catalysed by 7,8-dihydroneopterin aldolase/epimerase/oxygenase: Lebu_1251.
8) 6-(Hydroxymethyl)-7,8-dihydropterin <=> 6-Hydroxymethyl-7,8-dihydropterin diphosphate. ATP + 6-(Hydroxymethyl)-7,8-dihydropterin <=> AMP + 6-Hydroxymethyl-7,8-dihydropterin diphosphate (R03503, EC 2.7.6.3). Catalysed by 2-amino-4-hydroxy-6-hydroxymethyldihydropteridine diphosphokinase: Lebu_1250.
9) From the product of step 7: 6-(Hydroxymethyl)-7,8-dihydropterin <=> Dihydropteroate. 6-(Hydroxymethyl)-7,8-dihydropterin + 4-Aminobenzoate <=> Dihydropteroate + H2O (R03066, EC 2.5.1.15). Catalysed by dihydropteroate synthase: Lebu_1243.
10) From the product of step 8: 6-Hydroxymethyl-7,8-dihydropterin diphosphate <=> Dihydropteroate. 6-Hydroxymethyl-7,8-dihydropterin diphosphate + 4-Aminobenzoate <=> Diphosphate + Dihydropteroate (R03067, EC 2.5.1.15). Catalysed by dihydropteroate synthase: Lebu_1243.
11) Dihydropteroate <=> Dihydrofolate. ATP + Dihydropteroate + L-Glutamate <=> ADP + Orthophosphate + Dihydrofolate (R02237, EC 6.3.2.12, 6.3.2.17). Catalysed by dihydrofolate synthase / folylpolyglutamate synthase: Lebu_0534, Lebu_1244.
12) Dihydrofolate <=> Tetrahydrofolate. Tetrahydrofolate + NAD+ <=> Dihydrofolate + NADH + H+ (R00936, EC 1.5.1.3). Catalysed by dihydrofolate reductase: Lebu_0682. Alternatively: Tetrahydrofolate + NADP+ <=> Dihydrofolate + NADPH + H+ (R00939, EC 1.5.1.3). Catalysed by dihydrofolate reductase: Lebu_0682.

Valine/isoleucine biosynthesis, pyruvate => valine / 2-oxobutanoate => isoleucine (module M00019, complete in this genome)
1) Pyruvate <=> (S)-2-Acetolactate. (S)-2-Acetolactate + CO2 <=> 2 Pyruvate (R00226, EC 2.2.1.6). Catalysed by acetolactate synthase I/II/III large subunit: Lebu_1757; acetolactate synthase I/III small subunit: Lebu_1756.
2) (S)-2-Acetolactate <=> 3-Hydroxy-3-methyl-2-oxobutanoic acid (R05071, EC 1.1.1.86). Catalysed by ketol-acid reductoisomerase: Lebu_1703.
3) 3-Hydroxy-3-methyl-2-oxobutanoic acid => (R)-2,3-Dihydroxy-3-methylbutanoate. (R)-2,3-Dihydroxy-3-methylbutanoate + NADP+ <=> 3-Hydroxy-3-methyl-2-oxobutanoic acid + NADPH + H+ (R04440, EC 1.1.1.86). Catalysed by ketol-acid reductoisomerase: Lebu_1703.
* Alternative to steps 2-3: (S)-2-Acetolactate => (R)-2,3-Dihydroxy-3-methylbutanoate. (R)-2,3-Dihydroxy-3-methylbutanoate + NADP+ <=> (S)-2-Acetolactate + NADPH + H+ (R04439, EC 1.1.1.86). Catalysed by ketol-acid reductoisomerase: Lebu_1703.
4) (R)-2,3-Dihydroxy-3-methylbutanoate <=> 3-Methyl-2-oxobutanoic acid. (R)-2,3-Dihydroxy-3-methylbutanoate <=> 3-Methyl-2-oxobutanoic acid + H2O (R04441, EC 4.2.1.9). Catalysed by dihydroxy-acid dehydratase: Lebu_1760.
5) 3-Methyl-2-oxobutanoic acid <=> L-Valine. L-Valine + 2-Oxoglutarate <=> 3-Methyl-2-oxobutanoic acid + L-Glutamate (R01214, EC 2.6.1.42). Catalysed by branched-chain amino acid aminotransferase: Lebu_0370.
6) New starting compound: 2-Oxobutanoate <=> (S)-2-Aceto-2-hydroxybutanoate. Pyruvate + 2-Oxobutanoate <=> (S)-2-Aceto-2-hydroxybutanoate + CO2 (R08648, EC 2.2.1.6). Catalysed by acetolactate synthase I/II/III large subunit: Lebu_1757; acetolactate synthase I/III small subunit: Lebu_1756.
7) (S)-2-Aceto-2-hydroxybutanoate <=> (R)-3-Hydroxy-3-methyl-2-oxopentanoate (R05069, EC 1.1.1.86). Catalysed by ketol-acid reductoisomerase: Lebu_1703.
8) (R)-3-Hydroxy-3-methyl-2-oxopentanoate => (R)-2,3-Dihydroxy-3-methylpentanoate. (R)-2,3-Dihydroxy-3-methylpentanoate + NADP+ <=> (R)-3-Hydroxy-3-methyl-2-oxopentanoate + NADPH + H+ (R05068, EC 1.1.1.86). Catalysed by ketol-acid reductoisomerase: Lebu_1703.
9) (R)-2,3-Dihydroxy-3-methylpentanoate <=> (S)-3-Methyl-2-oxopentanoic acid. (R)-2,3-Dihydroxy-3-methylpentanoate <=> (S)-3-Methyl-2-oxopentanoic acid + H2O (R05070, EC 4.2.1.9). Catalysed by dihydroxy-acid dehydratase: Lebu_1760.
10) (S)-3-Methyl-2-oxopentanoic acid <=> L-Isoleucine. L-Isoleucine + 2-Oxoglutarate <=> (S)-3-Methyl-2-oxopentanoic acid + L-Glutamate (R02199, EC 2.6.1.42). Catalysed by branched-chain amino acid aminotransferase: Lebu_0370.

Histidine biosynthesis, PRPP => histidine (module M00026, complete in this genome)
1) 5-Phospho-alpha-D-ribose 1-diphosphate <=> 1-(5-Phospho-D-ribosyl)-ATP. 1-(5-Phospho-D-ribosyl)-ATP + Diphosphate <=> ATP + 5-Phospho-alpha-D-ribose 1-diphosphate (R01071, EC 2.4.2.17). Catalysed by ATP phosphoribosyltransferase: Lebu_1239; ATP phosphoribosyltransferase regulatory subunit: Lebu_1240.
2) 1-(5-Phospho-D-ribosyl)-ATP <=> Phosphoribosyl-AMP. 1-(5-Phospho-D-ribosyl)-ATP + H2O <=> Phosphoribosyl-AMP + Diphosphate (R04035, EC 3.6.1.31). Catalysed by phosphoribosyl-AMP cyclohydrolase / phosphoribosyl-ATP pyrophosphohydrolase: Lebu_1219.
3) Phosphoribosyl-AMP <=> 5-(5-Phospho-D-ribosylaminoformimino)-1-(5-phosphoribosyl)-imidazole-4-carboxamide. Phosphoribosyl-AMP + H2O <=> 5-(5-Phospho-D-ribosylaminoformimino)-1-(5-phosphoribosyl)-imidazole-4-carboxamide (R04037, EC 3.5.4.19). Catalysed by phosphoribosyl-AMP cyclohydrolase / phosphoribosyl-ATP pyrophosphohydrolase: Lebu_1219.
4) 5-(5-Phospho-D-ribosylaminoformimino)-1-(5-phosphoribosyl)-imidazole-4-carboxamide <=> N-(5'-Phospho-D-1'-ribulosylformimino)-5-amino-1-(5''-phospho-D-ribosyl)-4-imidazolecarboxamide (R04640, EC 5.3.1.16). Catalysed by phosphoribosylformimino-5-aminoimidazole carboxamide ribotide isomerase: Lebu_1225.
5) N-(5'-Phospho-D-1'-ribulosylformimino)-5-amino-1-(5''-phospho-D-ribosyl)-4-imidazolecarboxamide <=> D-erythro-1-(Imidazol-4-yl)glycerol 3-phosphate. N-(5'-Phospho-D-1'-ribulosylformimino)-5-amino-1-(5''-phospho-D-ribosyl)-4-imidazolecarboxamide + L-Glutamine <=> D-erythro-1-(Imidazol-4-yl)glycerol 3-phosphate + 1-(5'-Phosphoribosyl)-5-amino-4-imidazolecarboxamide + L-Glutamate (R04558, EC 4.3.2.10). Catalysed by imidazole glycerol-phosphate synthase subunit HisF: Lebu_1224; imidazole glycerol-phosphate synthase subunit HisH: Lebu_1228.
6) D-erythro-1-(Imidazol-4-yl)glycerol 3-phosphate <=> 3-(Imidazol-4-yl)-2-oxopropyl phosphate. D-erythro-1-(Imidazol-4-yl)glycerol 3-phosphate <=> 3-(Imidazol-4-yl)-2-oxopropyl phosphate + H2O (R03457, EC 4.2.1.19). Catalysed by imidazoleglycerol-phosphate dehydratase: Lebu_1232.
7) 3-(Imidazol-4-yl)-2-oxopropyl phosphate <=> L-Histidinol phosphate. L-Histidinol phosphate + 2-Oxoglutarate <=> 3-(Imidazol-4-yl)-2-oxopropyl phosphate + L-Glutamate (R03243, EC 2.6.1.9). Catalysed by histidinol-phosphate aminotransferase: Lebu_1235.
8) L-Histidinol phosphate <=> L-Histidinol. L-Histidinol phosphate + H2O <=> L-Histidinol + Orthophosphate (R03013, EC 3.1.3.15). Catalysed by histidinol-phosphatase (PHP family): Lebu_0869, Lebu_1217, Lebu_1634.
9) L-Histidinol <=> L-Histidinal. L-Histidinol + NAD+ <=> L-Histidinal + NADH + H+ (R03012, EC 1.1.1.23). Catalysed by histidinol dehydrogenase: Lebu_1238.
10) L-Histidinal <=> L-Histidine. L-Histidinal + H2O + NAD+ <=> L-Histidine + NADH + H+ (R01163, EC 1.1.1.23). Catalysed by histidinol dehydrogenase: Lebu_1238.

Glycolysis (Embden-Meyerhof pathway), glucose => pyruvate (module M00001, complete in this genome)
1) alpha-D-Glucose <=> alpha-D-Glucose 6-phosphate. ATP + alpha-D-Glucose <=> ADP + alpha-D-Glucose 6-phosphate (R01786, EC 2.7.1.2). Catalysed by glucokinase: Lebu_1037.
2) alpha-D-Glucose 6-phosphate <=> D-Fructose 6-phosphate (R13199, EC 5.3.1.9). Catalysed by glucose-6-phosphate isomerase: Lebu_2138.
3) D-Fructose 6-phosphate <=> D-Fructose 1,6-bisphosphate. ATP + D-Fructose 6-phosphate <=> ADP + D-Fructose 1,6-bisphosphate (R00756, EC 2.7.1.11). Catalysed by 6-phosphofructokinase 1: Lebu_0873.
4) D-Fructose 1,6-bisphosphate <=> Glycerone phosphate + D-Glyceraldehyde 3-phosphate (R01068, EC 4.1.2.13). Catalysed by fructose-bisphosphate aldolase, class I: Lebu_1787; fructose-bisphosphate aldolase, class II: Lebu_2198.
5) Glycerone phosphate <=> D-Glyceraldehyde 3-phosphate. D-Glyceraldehyde 3-phosphate <=> Glycerone phosphate (R01015, EC 5.3.1.1). Catalysed by triosephosphate isomerase (TIM): Lebu_1803.
6) D-Glyceraldehyde 3-phosphate <=> 3-Phospho-D-glyceroyl phosphate. D-Glyceraldehyde 3-phosphate + Orthophosphate + NAD+ <=> 3-Phospho-D-glyceroyl phosphate + NADH + H+ (R01061, EC 1.2.1.12). Catalysed by glyceraldehyde 3-phosphate dehydrogenase (phosphorylating): Lebu_0114.
7) 3-Phospho-D-glyceroyl phosphate <=> 3-Phospho-D-glycerate. ATP + 3-Phospho-D-glycerate <=> ADP + 3-Phospho-D-glyceroyl phosphate (R01512, EC 2.7.2.3). Catalysed by phosphoglycerate kinase: Lebu_0298.
8) 3-Phospho-D-glycerate <=> 2-Phospho-D-glycerate. 2-Phospho-D-glycerate <=> 3-Phospho-D-glycerate (R01518, EC 5.4.2.11, 5.4.2.12). Catalysed by 2,3-bisphosphoglycerate-dependent phosphoglycerate mutase: Lebu_2043; 2,3-bisphosphoglycerate-independent phosphoglycerate mutase: Lebu_1809.
9) 2-Phospho-D-glycerate <=> Phosphoenolpyruvate. 2-Phospho-D-glycerate <=> Phosphoenolpyruvate + H2O (R00658, EC 4.2.1.11). Catalysed by enolase 1/2/3: Lebu_1961.
10) Phosphoenolpyruvate <=> Pyruvate. ATP + Pyruvate <=> ADP + Phosphoenolpyruvate (R00200, EC 2.7.1.40). Catalysed by pyruvate kinase: Lebu_0874.

Cobalamin biosynthesis, cobyrinate a,c-diamide => cobalamin (module M00122, complete in this genome)
1) Cob(II)yrinate a,c diamide <=> Adenosyl cobyrinate a,c diamide. 2 ATP + 2 Cob(II)yrinate a,c diamide + [Reduced NADPH---hemoprotein reductase] <=> 2 Triphosphate + 2 Adenosyl cobyrinate a,c diamide + [Oxidized NADPH---hemoprotein reductase] (R12184, EC 2.5.1.17). Catalysed by cob(I)alamin adenosyltransferase: Lebu_1568.
2) Adenosyl cobyrinate a,c diamide <=> Adenosyl cobyrinate hexaamide. Adenosyl cobyrinate a,c diamide + 4 L-Glutamine + 4 ATP + 4 H2O <=> Adenosyl cobyrinate hexaamide + 4 L-Glutamate + 4 Orthophosphate + 4 ADP (R05225, EC 6.3.5.10). Catalysed by adenosylcobyric acid synthase: Lebu_0043.
3) Adenosyl cobyrinate hexaamide <=> Adenosyl cobinamide. ATP + Adenosyl cobyrinate hexaamide + (R)-1-Aminopropan-2-ol <=> ADP + Orthophosphate + Adenosyl cobinamide (R07302, EC 6.3.1.10). Catalysed by adenosylcobinamide-phosphate synthase: Lebu_0042.
4) Adenosyl cobinamide <=> Adenosyl cobinamide phosphate. Adenosyl cobinamide + ATP <=> Adenosyl cobinamide phosphate + ADP (R05221, EC 2.7.1.156). Catalysed by adenosylcobinamide kinase / adenosylcobinamide-phosphate guanylyltransferase: Lebu_0472. Alternatively: Adenosyl cobinamide + GTP <=> Adenosyl cobinamide phosphate + GDP (R06558, EC 2.7.1.156). Catalysed by adenosylcobinamide kinase / adenosylcobinamide-phosphate guanylyltransferase: Lebu_0472.
* Alternative to steps 3-4: Adenosyl cobyrinate hexaamide <=> Adenosyl cobinamide phosphate. Adenosyl cobyrinate hexaamide + D-1-Aminopropan-2-ol O-phosphate + ATP <=> Adenosyl cobinamide phosphate + ADP + Orthophosphate (R06529, EC 6.3.1.10). Catalysed by adenosylcobinamide-phosphate synthase: Lebu_0042.
5) Adenosyl cobinamide phosphate <=> Adenosine-GDP-cobinamide. Adenosyl cobinamide phosphate + GTP <=> Adenosine-GDP-cobinamide + Diphosphate (R05222, EC 2.7.7.62). Catalysed by adenosylcobinamide kinase / adenosylcobinamide-phosphate guanylyltransferase: Lebu_0472.
6) New starting compound: Dimethylbenzimidazole <=> N1-(5-Phospho-alpha-D-ribosyl)-5,6-dimethylbenzimidazole. Nicotinate D-ribonucleotide + Dimethylbenzimidazole <=> Nicotinate + N1-(5-Phospho-alpha-D-ribosyl)-5,6-dimethylbenzimidazole + H+ (R04148, EC 2.4.2.21). Catalysed by nicotinate-nucleotide--dimethylbenzimidazole phosphoribosyltransferase: Lebu_0558.
7) N1-(5-Phospho-alpha-D-ribosyl)-5,6-dimethylbenzimidazole <=> alpha-Ribazole. N1-(5-Phospho-alpha-D-ribosyl)-5,6-dimethylbenzimidazole + H2O <=> alpha-Ribazole + Orthophosphate (R04594, EC 3.1.3.73). Catalysed by alpha-ribazole phosphatase: Lebu_0267.
8) Adenosine-GDP-cobinamide + alpha-Ribazole <=> Cobamide coenzyme. Cobamide coenzyme + GMP <=> Adenosine-GDP-cobinamide + alpha-Ribazole (R05223, EC 2.7.8.26). Catalysed by adenosylcobinamide-GDP ribazoletransferase: Lebu_0053.

UDP-MurNAc biosynthesis, Fru-6P => UDP-MurNAc (module M00995, complete in this genome)
1) D-Fructose 6-phosphate <=> D-Glucosamine 6-phosphate. L-Glutamine + D-Fructose 6-phosphate <=> L-Glutamate + D-Glucosamine 6-phosphate (R00768, EC 2.6.1.16). Catalysed by glutamine---fructose-6-phosphate transaminase (isomerizing): Lebu_2079.
2) D-Glucosamine 6-phosphate <=> alpha-D-Glucosamine 1-phosphate. alpha-D-Glucosamine 1-phosphate <=> D-Glucosamine 6-phosphate (R02060, EC 5.4.2.10). Catalysed by phosphoglucosamine mutase: Lebu_2059.
3) alpha-D-Glucosamine 1-phosphate <=> N-Acetyl-alpha-D-glucosamine 1-phosphate. Acetyl-CoA + alpha-D-Glucosamine 1-phosphate <=> CoA + N-Acetyl-alpha-D-glucosamine 1-phosphate (R05332, EC 2.3.1.157). Catalysed by bifunctional UDP-N-acetylglucosamine pyrophosphorylase / glucosamine-1-phosphate N-acetyltransferase: Lebu_2019.
4) N-Acetyl-alpha-D-glucosamine 1-phosphate <=> UDP-N-acetyl-alpha-D-glucosamine. UTP + N-Acetyl-alpha-D-glucosamine 1-phosphate <=> Diphosphate + UDP-N-acetyl-alpha-D-glucosamine (R00416, EC 2.7.7.23). Catalysed by bifunctional UDP-N-acetylglucosamine pyrophosphorylase / glucosamine-1-phosphate N-acetyltransferase: Lebu_2019.
5) UDP-N-acetyl-alpha-D-glucosamine <=> UDP-N-acetyl-3-(1-carboxyvinyl)-D-glucosamine. Phosphoenolpyruvate + UDP-N-acetyl-alpha-D-glucosamine <=> UDP-N-acetyl-3-(1-carboxyvinyl)-D-glucosamine + Orthophosphate (R00660, EC 2.5.1.7). Catalysed by UDP-N-acetylglucosamine 1-carboxyvinyltransferase: Lebu_0487.
6) UDP-N-acetyl-3-(1-carboxyvinyl)-D-glucosamine <=> UDP-N-acetylmuramate. UDP-N-acetylmuramate + NAD+ <=> UDP-N-acetyl-3-(1-carboxyvinyl)-D-glucosamine + NADH + H+ (R03191, EC 1.3.1.98). Catalysed by UDP-N-acetylmuramate dehydrogenase: Lebu_0207. Alternatively: UDP-N-acetylmuramate + NADP+ <=> UDP-N-acetyl-3-(1-carboxyvinyl)-D-glucosamine + NADPH + H+ (R03192, EC 1.3.1.98). Catalysed by UDP-N-acetylmuramate dehydrogenase: Lebu_0207.

Tryptophan biosynthesis, chorismate => tryptophan (module M00023, complete in this genome)
1) Chorismate <=> Anthranilate. Chorismate + Ammonia <=> Anthranilate + Pyruvate + H2O (R00985, EC 4.1.3.27). Catalysed by anthranilate synthase component I: Lebu_0832; anthranilate synthase/phosphoribosyltransferase: Lebu_0831. Alternatively: Chorismate + L-Glutamine <=> Anthranilate + Pyruvate + L-Glutamate (R00986, EC 4.1.3.27). Catalysed by anthranilate synthase component I: Lebu_0832; anthranilate synthase/phosphoribosyltransferase: Lebu_0831.
2) Anthranilate <=> N-(5-Phospho-D-ribosyl)anthranilate. N-(5-Phospho-D-ribosyl)anthranilate + Diphosphate <=> Anthranilate + 5-Phospho-alpha-D-ribose 1-diphosphate (R01073, EC 2.4.2.18). Catalysed by anthranilate synthase/phosphoribosyltransferase: Lebu_0831.
3) N-(5-Phospho-D-ribosyl)anthranilate <=> 1-(2-Carboxyphenylamino)-1-deoxy-D-ribulose 5-phosphate (R03509, EC 5.3.1.24). Catalysed by phosphoribosylanthranilate isomerase: Lebu_0824.
4) 1-(2-Carboxyphenylamino)-1-deoxy-D-ribulose 5-phosphate <=> Indoleglycerol phosphate. 1-(2-Carboxyphenylamino)-1-deoxy-D-ribulose 5-phosphate <=> Indoleglycerol phosphate + CO2 + H2O (R03508, EC 4.1.1.48). Catalysed by indole-3-glycerol phosphate synthase: Lebu_0825.
5) Indoleglycerol phosphate <=> L-Tryptophan. L-Serine + Indoleglycerol phosphate <=> L-Tryptophan + D-Glyceraldehyde 3-phosphate + H2O (R02722, EC 4.2.1.20). Catalysed by tryptophan synthase alpha chain: Lebu_0822; tryptophan synthase beta chain: Lebu_0823.

De novo pyrimidine biosynthesis, glutamine (+ PRPP) => UMP (module M00051, complete in this genome)
1) L-Glutamine <=> Carbamoyl phosphate. 2 ATP + L-Glutamine + HCO3- + H2O <=> 2 ADP + Orthophosphate + L-Glutamate + Carbamoyl phosphate (R00575, EC 6.3.5.5). Catalysed by carbamoyl-phosphate synthase large subunit: Lebu_1617; carbamoyl-phosphate synthase small subunit: Lebu_1616.
2) Carbamoyl phosphate <=> N-Carbamoyl-L-aspartate. Carbamoyl phosphate + L-Aspartate <=> Orthophosphate + N-Carbamoyl-L-aspartate (R01397, EC 2.1.3.2). Catalysed by aspartate carbamoyltransferase catalytic subunit: Lebu_0766; aspartate carbamoyltransferase regulatory subunit: Lebu_0767.
3) N-Carbamoyl-L-aspartate <=> (S)-Dihydroorotate. (S)-Dihydroorotate + H2O <=> N-Carbamoyl-L-aspartate (R01993, EC 3.5.2.3). Catalysed by dihydroorotase: Lebu_0770.
4) (S)-Dihydroorotate <=> Orotate. (S)-Dihydroorotate + Fumarate <=> Orotate + Succinate (R01867, EC 1.3.98.1). Catalysed by dihydroorotate dehydrogenase (fumarate): Lebu_2234.
5) Orotate + 5-Phospho-alpha-D-ribose 1-diphosphate <=> Orotidine 5'-phosphate. Orotidine 5'-phosphate + Diphosphate <=> Orotate + 5-Phospho-alpha-D-ribose 1-diphosphate (R01870, EC 2.4.2.10). Catalysed by orotate phosphoribosyltransferase: Lebu_0771.
6) Orotidine 5'-phosphate <=> UMP. Orotidine 5'-phosphate <=> UMP + CO2 (R00965, EC 4.1.1.23). Catalysed by orotidine-5'-phosphate decarboxylase: Lebu_0769.

Threonine biosynthesis, aspartate => homoserine => threonine (module M00018, complete in this genome)
1) L-Aspartate <=> 4-Phospho-L-aspartate. ATP + L-Aspartate <=> ADP + 4-Phospho-L-aspartate (R00480, EC 2.7.2.4). Catalysed by aspartate kinase: Lebu_0846, Lebu_1360.
